AGORA2 Streptococcus agalactiae CCUG 37736: Sulfur metabolism
Organism: Streptococcus agalactiae CCUG 37736
5 reactions and 9 genes.

1. S-Alkyl-L-cysteine S-oxide alkyl-sulfenate-lyase
   S-Alkyl-L-cysteine S-oxide ⇌ 2-aminoacrylic acid + Alkyl sulfenate  (cytosol)
   Genes: SAG0059_RS120040

2. thiol-containing-reductant:hydroperoxide oxidoreductase
   2 Aryl thiol + Hydroperoxide ⇌ H2O + alcohol + Oxidized thiol-containing reductant (R-S-S-R)  (cytosol)
   Genes: ahpC

3. 2-mercaptoethanesulfonate,acetoacetate:NADP+ oxidoreductase
   Acetoacetate + Coenzyme M + NADP+ ⇌ CO2 + NADPH + 2-(2-Oxopropylthio)ethanesulfonate  (cytosol)
   Genes: WP_000272353.1

4. Thioredoxin reductase (EC 1.8.1.9)
   H+ + NADPH + Oxidized thioredoxin ⇌ NADP+ + Reduced thioredoxin  (cytosol)
   Genes: SAG0059_RS119505 or SAG0059_RS111215

5. Thiosulfate thiol sulfurtransferase
   2 Reduced glutathione + thiosulfate(2-) ⇌ Oxidized glutathione + Hydrogen sulfide + Sulfite  (cytosol)
   Genes: WP_000863502.1 or WP_000173347.1 or WP_000639603.1 or SAG0059_RS117770

Genes: SAG0059_RS120040, ahpC, WP_000272353.1, SAG0059_RS119505, SAG0059_RS111215, WP_000863502.1, WP_000173347.1, WP_000639603.1, SAG0059_RS117770